One subsystem of KBase model GCF_001456065.2, a genome-scale metabolic model of Clostridium butyricum: 6 reactions and 8 genes.
The model file names no subsystems; reactions are grouped by the subsystem or pathway that their identifiers have in BiGG, VMH, KEGG or MetaCyc, so a group may be only a fragment of its pathway.

reaction | equation | compartment | EC | gene rule | PMID
Na+/Proline-L symporter | L-Proline [extracellular space] + Na+ [extracellular space] <-> L-Proline [cytosol] + Na+ [cytosol] | several | - | ATN24_RS11840 | -
calcium transport in/out via proton antiporter | Ca2+ [cytosol] + H+ [extracellular space] <-> Ca2+ [extracellular space] + H+ [cytosol] | several | 2.A.19.-.- | ATN24_RS11130 | -
L-lactate reversible transport via proton symport | H+ [extracellular space] + L-Lactate [extracellular space] <-> H+ [cytosol] + L-Lactate [cytosol] | several | - | ATN24_RS08890 | -
phosphate transport in/out via three Na+ symporter | Phosphate [extracellular space] + 3 Na+ [extracellular space] <-> Phosphate [cytosol] + 3 Na+ [cytosol] | several | 2.A.58.-.- | ATN24_RS10025 and ATN24_RS02605 and ATN24_RS09450 and ATN24_RS19490 | -
Fucose 1-phosphate transport via phosphate antiport | 2 Phosphate [cytosol] + L-Fucose 1-phosphate [extracellular space] <-> 2 Phosphate [extracellular space] + L-Fucose 1-phosphate [cytosol] | several | - | ATN24_RS03075 | -
Mannose-6-phosphate transport via phosphate antiport | 2 Phosphate [cytosol] + D-mannose-6-phosphate [extracellular space] <-> 2 Phosphate [extracellular space] + D-mannose-6-phosphate [cytosol] | several | - | ATN24_RS03075 | -

Genes: ATN24_RS11840, ATN24_RS11130, ATN24_RS08890, ATN24_RS10025, ATN24_RS02605, ATN24_RS09450, ATN24_RS19490, ATN24_RS03075

Subsystem: Transport, extracellular